One subsystem of AGORA 1.03 Bradyrhizobium japonicum USDA 6, a genome-scale metabolic model of Bradyrhizobium japonicum USDA 6: 12 reactions and 13 genes.

1. glycogen synthase (ADPGlc), EC 2.4.1.21
   ADP alpha-D-glucoside(2-) -> ADP + Glycogen + H+  (cytosol)
   Genes: g.23376.CDS.3780 or g.23376.CDS.6962

2. glycogen phosphorylase
   Glycogen + phosphate -> D-Glucose 1-phosphate  (cytosol)
   Genes: g.23376.CDS.8616

3. 3 phospho D glyceroyl phosphate alpha D glucose 1 phosphate 6 phosphotransferase
   3-Phospho-D-glyceroyl phosphate + D-Glucose 1-phosphate <-> 3-Phospho-D-glycerate + Alpha-D-Glucose 1,6-bisphosphate  (cytosol)
   Genes: g.23376.CDS.7049

4. Glucose-1-phosphate cytidylyltransferase (EC 2.7.7.33)
   CTP + D-Glucose 1-phosphate + H+ <-> CDPglucose + Diphosphate  (cytosol)
   Genes: g.23376.CDS.2948

5. Amylomaltase (maltotriose), EC 2.4.1.25
   Maltose + maltotriose -> D-glucose + Maltotetraose  (cytosol)
   Genes: g.23376.CDS.2578

6. Amylomaltase (maltotetraose), EC 2.4.1.25
   Maltose + Maltotetraose -> D-glucose + maltopentaose  (cytosol)
   Genes: g.23376.CDS.2578

7. Amylomaltase (maltopentaose), EC 2.4.1.25
   Maltose + maltopentaose -> D-glucose + Maltohexaose  (cytosol)
   Genes: g.23376.CDS.2578

8. Amylomaltase (maltohexaose), EC 2.4.1.25
   Maltose + Maltohexaose -> D-glucose + maltoheptaose  (cytosol)
   Genes: g.23376.CDS.2578

9. maltose trehalose isomerase, EC 5.4.99.16
   Trehalose <-> Maltose  (cytosol)
   Genes: (g.23376.CDS.84 or g.23376.CDS.2716) or (g.23376.CDS.6815 or g.23376.CDS.6199)

10. trehalose-6-phosphate hydrolase, EC 3.2.1.122, 3.2.1.93
   H2O + alpha,alpha-Trehalose 6-phosphate -> D-Glucose 6-phosphate + D-glucose  (cytosol)
   Genes: g.23376.CDS.233

11. alpha,alpha-trehalose-phosphate synthase (UDP-forming), EC 2.4.1.15
   D-Glucose 6-phosphate + UDPglucose -> H+ + alpha,alpha-Trehalose 6-phosphate + UDP  (cytosol)
   Genes: g.23376.CDS.7

12. trehalose-phosphatase, EC 3.1.3.12
   H2O + alpha,alpha-Trehalose 6-phosphate -> phosphate + Trehalose  (cytosol)
   Genes: g.23376.CDS.459

Subsystem: Starch and sucrose metabolism